3-methylbutanol biosynthesis (engineered) in an organism or community that the file does not name
Subsystem of filtered-Reactions.tbl (DriesClose/Validation-PaRMMoSaHN), a genome-scale metabolic model of an organism or community that the file does not name. It holds 25 reactions and 11 genes.

1. Ethanol:NAD+ oxidoreductase (rxn00543_c0), EC 1.1.1.1
   NAD + Ethanol ⇌ H+ + NADH + Acetaldehyde  (cytosol)
   Genes: KMAKEL_11665
   KEGG R00754; MetaNetX MNXR95725

2. (2R,3S)-3-methylmalate:NAD+ oxidoreductase (rxn00735_c0), EC 1.1.1.85
   NAD + D-erythro-3-Methylmalate → CO2 + NADH + 2-Oxobutyrate  (cytosol)
   Genes: KMAKEL_18085
   KEGG R00994; MetaNetX MNXR106779

3. Glycerol:NAD+ oxidoreductase (rxn00763_c0), EC 1.1.1.1
   NAD + Glycerol ⇌ H+ + NADH + D-Glyceraldehyde  (cytosol)
   Genes: KMAKEL_02950 or KMAKEL_11665 or KMAKEL_13125
   KEGG R01036; MetaNetX MNXR95709

4. acetyl-CoA:3-methyl-2-oxobutanoate C-acetyltransferase (thioester-hydrolysing, carboxymethyl-forming) (rxn00902_c0), EC 2.3.3.13, 4.1.3.12
   H2O + Acetyl-CoA + 3-Methyl-2-oxobutanoate → H+ + CoA + 2-Isopropylmalate  (cytosol)
   Genes: KMAKEL_18995
   KEGG R01213; MetaNetX MNXR100879

5. 2-Isopropylmalate hydro-lyase (rxn02789_c0), EC 4.2.1.33
   2-Isopropylmalate ⇌ H2O + 2-Isopropylmaleate  (cytosol)
   Genes: KMAKEL_08245 and KMAKEL_19020
   KEGG R03968; MetaNetX MNXR100826

6. 3-Isopropylmalate hydro-lyase (rxn02811_c0), EC 4.2.1.33
   3-Isopropylmalate ⇌ H2O + 2-Isopropylmaleate  (cytosol)
   Genes: KMAKEL_08245 and KMAKEL_19020
   KEGG R04001; MetaNetX MNXR100827

7. 3-isopropylmalate dehydratase (rxn12193_c0), EC 4.2.1.33
   2-Isopropylmalate ⇌ 3-Isopropylmalate  (cytosol)
   Genes: KMAKEL_08245 and KMAKEL_19020
   KEGG R10170; MetaNetX MNXR113536

8. 3-Isopropylmalate:NAD+ oxidoreductase (rxn03062_c0), EC 1.1.1.85
   NAD + 3-Isopropylmalate ⇌ H+ + NADH + 2-isopropyl-3-oxosuccinate  (cytosol)
   Genes: KMAKEL_18085
   KEGG R04426; MetaNetX MNXR100878

9. 3-isopropylmalate dehydrogenase (rxn11245_c0), EC 1.1.1.85
   NAD + 3-Isopropylmalate → CO2 + NADH + 4MOP  (cytosol)
   Genes: KMAKEL_18085
   KEGG R10052; MetaNetX MNXR113436

10. Retinol:NAD+ oxidoreductase (rxn01530_c0), EC 1.1.1.1
   NAD + Retinol ⇌ H+ + NADH + Retinal  (cytosol)
   Genes: KMAKEL_11665
   KEGG R02124; MetaNetX MNXR103439

11. Propane-1,3-diol:NAD+ 1-oxidoreductase (rxn01710_c0), EC 1.1.1.1
   H+ + NADH + Propanal ⇌ NAD + Optal  (cytosol)
   Genes: KMAKEL_07150 or KMAKEL_11665 or KMAKEL_13690 or KMAKEL_18435 or KMAKEL_18440
   KEGG R02377; MetaNetX MNXR95727

12. Phenylethylalcohol:NAD+ oxidoreductase (rxn01902_c0), EC 1.1.1.1
   NAD + 2-phenylethanol ⇌ H+ + NADH + alpha-Tolualdehyde  (cytosol)
   Genes: KMAKEL_11665
   KEGG R02611; MetaNetX MNXR95722

13. (3S)-3-Methyl-2-oxopentanoate carboxy-lyase (rxn02748_c0), EC 4.1.1.72
   H+ + 3MOP → CO2 + 2-Methylbutanal  (cytosol)
   KEGG R03894; MetaNetX MNXR94925

14. 4-Hydroxyphenylethanol:NAD+ oxidoreductase (rxn02996_c0), EC 1.1.1.1
   NAD + Tyrosol ⇌ H+ + NADH + 4-Hydroxyphenylacetaldehyde  (cytosol)
   Genes: KMAKEL_11665
   KEGG R04304; MetaNetX MNXR108795

15. rxn03282 (rxn03282_c0), EC 1.1.1.1
   NAD + 5beta-Cholestane-3alpha,7alpha,26-triol ⇌ H+ + NADH + 3alpha,7alpha-Dihydroxy-5beta-cholestan-26-al  (cytosol)
   Genes: KMAKEL_11665
   KEGG R04805; MetaNetX MNXR109129

16. 3,4-Dihydroxyphenylethyleneglycol:NAD+ oxidoreductase (rxn03333_c0), EC 1.1.1.1
   NAD + 3,4-Dihydroxyphenylethyleneglycol ⇌ H+ + NADH + 3,4-Dihydroxymandelaldehyde  (cytosol)
   Genes: KMAKEL_11665
   KEGG R04880; MetaNetX MNXR94833

17. 3-Methylbutanol:NAD(P) oxidoreductase (rxn03955_c0), EC 1.1.1.1
   NAD + Isoamyl alcohol ⇌ H+ + NADH + 3-Methylbutanal  (cytosol)
   Genes: KMAKEL_11665
   MetaNetX MNXR95720

18. 1-hydroxymethylnaphthalene:NAD+ oxidoreductase (rxn04726_c0), EC 1.1.1.1
   NAD + 1-Naphthalenemethanol ⇌ H+ + NADH + 1-Naphthaldehyde  (cytosol)
   Genes: KMAKEL_11665
   KEGG R06917; MetaNetX MNXR110642

19. (2-naphthyl)methanol:NAD+ oxidoreductase (rxn04736_c0), EC 1.1.1.1
   NAD + (2-Naphthyl)methanol ⇌ H+ + NADH + 2-Naphthaldehyde  (cytosol)
   Genes: KMAKEL_11665
   KEGG R06927; MetaNetX MNXR110652

20. Trichloroethanol:NAD+ oxidoreductase (rxn04908_c0), EC 1.1.1.1
   H+ + NADH + Chloral hydrate → H2O + NAD + Trichloroethanol  (cytosol)
   Genes: KMAKEL_11665
   KEGG R07105; MetaNetX MNXR110813

21. alcophosphamide:NAD+ oxidoreductase (rxn11809_c0), EC 1.1.1.1
   H+ + NADH + Aldophosphamide ⇌ NAD + Alcophosphamide  (cytosol)
   Genes: KMAKEL_11665
   KEGG R08281; MetaNetX MNXR111836

22. 2-phenyl-1,3-propanediol monocarbamate:NAD+ oxidoreductase (rxn11834_c0), EC 1.1.1.1
   NAD + 2-Phenyl-1,3-propanediol monocarbamate ⇌ H+ + NADH + 3-Carbamoyl-2-phenylpropionaldehyde  (cytosol)
   Genes: KMAKEL_11665
   KEGG R08306; MetaNetX MNXR111858

23. 4-hydroxy-5-phenyltetrahydro-1,3-oxazin-2-one:NAD+ oxidoreductase (rxn11838_c0), EC 1.1.1.1
   NAD + 4-Hydroxy-5-phenyltetrahydro-1,3-oxazin-2-one ⇌ H+ + NADH + 5-Phenyl-1,3-oxazinane-2,4-dione  (cytosol)
   Genes: KMAKEL_11665
   KEGG R08310; MetaNetX MNXR111862

24. trans-3-Chloro-2-propene-1-ol:NAD+ oxidoreductase (rxn14054_c0), EC 1.1.1.1
   NAD + trans-3-Chloro-2-propene-1-ol ⇌ H+ + NADH + 3-Chloroallyl aldehyde  (cytosol)
   Genes: KMAKEL_11665
   KEGG R05233; MetaNetX MNXR109409

25. cis-3-Chloro-2-propene-1-ol:NAD+ oxidoreductase (rxn14089_c0), EC 1.1.1.1
   NAD + cis-3-Chloro-2-propene-1-ol ⇌ H+ + NADH + cis-3-Chloroallyl aldehyde  (cytosol)
   Genes: KMAKEL_11665
   KEGG R05234; MetaNetX MNXR109410